# Non-homologous end-joining - Micromonospora sp. L5
KEGG pathway mil03450
Organism: Micromonospora sp. L5 (Prokaryotes > Bacteria > Actinomycetota > Micromonospora)
Projected from a reference pathway through KEGG orthologs, so not all of it need apply to this organism.
Class: Genetic Information Processing > Replication and repair

Nonhomologous end joining (NHEJ) eliminates DNA double-strand breaks (DSBs) by direct ligation. NHEJ involves binding of the KU heterodimer to double-stranded DNA ends, recruitment of DNA-PKcs (MRX complex in yeast), processing of ends, and recruitment of the DNA ligase IV (LIG4)-XRCC4 complex, which brings about ligation. A recent study shows that bacteria accomplish NHEJ using just two proteins (Ku and DNA ligase), whereas eukaryotes require many factors. NHEJ repairs DSBs at all stages of the cell cycle, bringing about the ligation of two DNA DSBs without the need for sequence homology, and so is error-prone.

## Genes
- ML5_0457: Ku protein [K10979]
- ML5_0458: DNA polymerase LigD, ligase domain protein [K01971; EC 6.5.1.1]
- ML5_0459: DNA polymerase LigD, polymerase domain protein [K01971; EC 6.5.1.1]
- ML5_1390: ATP dependent DNA ligase [K01971; EC 6.5.1.1]
- ML5_3117: DNA polymerase LigD, polymerase domain protein [K01971; EC 6.5.1.1]
